Pathway: Cell cycle - Caulobacter - Magnetospirillum sp. ME-1
KEGG pathway magn04112
Organism: Magnetospirillum sp. ME-1 (Prokaryotes > Bacteria > Alphaproteobacteria > Magnetospirillum)
Projected from a reference pathway through KEGG orthologs, so not all of it need apply to this organism.
Class: Cellular Processes > Cell growth and death

Interactions and regulation (reference wiring, genes placed by orthology)
Key: -> activation, -| inhibition, => induced expression, =| repressed expression, --- binding, -+- dissociation, ..> indirect effect, -/- lost interaction, ... state change.
WV31_02915 [dnaA] => WV31_10405 [dnaB]/WV31_19470 [dnaB]
WV31_18680 [divJ] -> WV31_03985 [divK]/WV31_16550 [divK]; WV31_07200 [pleD] (phosphorylation)
WV31_03985 [divK]/WV31_16550 [divK] -| WV31_03420 [cckA]
WV31_03420 [cckA] -> WV31_14390 [chpT] (phosphorylation)
WV31_14390 [chpT] -> WV31_02880 [ctrA] (phosphorylation)
WV31_02880 [ctrA] => WV31_03985 [divK]/WV31_16550 [divK]; WV31_15575 [ftsQ]; WV31_15565 [ftsZ]; WV31_15570 [ftsA]; WV31_15600 [ftsW]; WV31_15595 [murG]; WV31_14790 [ccrM]; WV31_14875 [flp]; WV31_07200 [pleD]; WV31_01465 [dgcB]; WV31_18715 [rcdA]
WV31_09270 [lon] -| WV31_14790 [ccrM]
the complex of WV31_09280 [clpP] + WV31_09275 [clpX] -| WV31_02880 [ctrA]

Genes
WV31_09270: endopeptidase La [K01338; EC 3.4.21.53]
WV31_09280: ATP-dependent Clp endopeptidase, proteolytic subunit ClpP [K01358; EC 3.4.21.92]
WV31_02915: chromosomal replication initiation protein DnaA [K02313]
WV31_10405: hypothetical protein [K02314; EC 5.6.2.3]
WV31_19470: replicative DNA helicase [K02314; EC 5.6.2.3]
WV31_07200: response regulator [K02488; EC 2.7.7.65]
WV31_15595: undecaprenyldiphospho-muramoylpentapeptide beta-N-acetylglucosaminyltransferase [K02563; EC 2.4.1.227]
WV31_14875: pilus assembly protein [K02651]
WV31_15565: cell division protein FtsZ [K03531]
WV31_09275: ATP-dependent protease ATP-binding subunit ClpX [K03544]
WV31_15600: cell division protein FtsW [K03588; EC 2.4.99.28]
WV31_15575: cell division protein [K03589]
WV31_15570: cell division protein FtsA [K03590]
WV31_18680: PAS domain-containing sensor histidine kinase [K11357; EC 2.7.13.3]
WV31_03985: chemotaxis protein [K11443]
WV31_16550: two-component system response regulator [K11443]
WV31_07150: RIP metalloprotease RseP [K11749; EC 3.4.24.-]
WV31_14790: modification methylase [K13581; EC 2.1.1.72]
WV31_02880: DNA-binding response regulator [K13584]
WV31_03420: hybrid sensor histidine kinase/response regulator [K13587; EC 2.7.13.3]
WV31_14390: hypothetical protein [K13588]
WV31_01465: diguanylate cyclase [K13590; EC 2.7.7.65]
WV31_18715: regulator of CtrA degradation [K13592]
